Arginine and proline metabolism in Mahella australiensis 50-1 BON
Subsystem of KBase model GCF_000213255.1, a genome-scale metabolic model of Mahella australiensis 50-1 BON. It holds 15 reactions and 10 genes.
The model file names no subsystems; reactions are grouped by the subsystem or pathway that their identifiers have in BiGG, VMH, KEGG or MetaCyc, so a group may be only a fragment of its pathway.

- 2-Oxoglutarate + N-Acetylornithine <-> L-Glutamate + 2-Acetamido-5-oxopentanoate in the cytosol. N2-Acetyl-L-ornithine:2-oxoglutarate aminotransferase (EC 2.6.1.11), encoded by MAHAU_RS07750.
- ATP + L-Glutamate <-> ADP + L-Glutamyl 5-phosphate in the cytosol. ATP:L-glutamate 5-phosphotransferase (EC 2.7.2.11), encoded by MAHAU_RS07130.
- NADPH + H+ + L-Glutamyl 5-phosphate -> NADP + Phosphate + L-Glutamate5-semialdehyde in the cytosol. L-glutamate-5-semialdehyde:NADP+ 5-oxidoreductase (phosphorylating) (EC 1.2.1.41), encoded by MAHAU_RS07125.
- L-Glutamate5-semialdehyde -> H2O + H+ + 1-Pyrroline-5-carboxylate in the cytosol. L-glutamate 5-semialdehyde dehydratase (spontaneous), no gene assigned.
- NADP + L-Proline <-> NADPH + 2 H+ + 1-Pyrroline-5-carboxylate in the cytosol. L-Proline:NADP+ 5-oxidoreductase (EC 1.5.1.2), encoded by MAHAU_RS06960.
- NAD + L-Proline <-> NADH + 2 H+ + 1-Pyrroline-5-carboxylate in the cytosol. L-Proline:NAD+ 5-oxidoreductase (EC 1.5.1.2), encoded by MAHAU_RS06960.
- L-Glutamate + N-Acetylornithine -> Ornithine + N-Acetyl-L-glutamate in the cytosol. N2-Acetyl-L-ornithine:L-glutamate N-acetyltransferase (EC 2.3.1.35), no gene assigned.
- Ornithine + Carbamoylphosphate -> Phosphate + H+ + Citrulline in the cytosol. Carbamoyl-phosphate:L-ornithine carbamoyltransferase (EC 2.1.3.3), encoded by MAHAU_RS09975.
- Ornithine + H+ -> CO2 + Putrescine in the cytosol. L-ornithine carboxy-lyase (putrescine-forming) (EC 4.1.1.17), no gene assigned.
- ATP + N-Acetyl-L-glutamate <-> ADP + n-acetylglutamyl-phosphate in the cytosol. ATP:N-acetyl-L-glutamate 5-phosphotransferase (EC 2.7.2.8), encoded by MAHAU_RS12835.
- NADPH + H+ + n-acetylglutamyl-phosphate -> NADP + Phosphate + 2-Acetamido-5-oxopentanoate in the cytosol. N-acetyl-L-glutamate-5-semialdehyde:NADP+ 5-oxidoreductase (phosphrylating) (EC 1.2.1.38), encoded by MAHAU_RS12830.
- L-Arginine + H+ -> CO2 + Agmatine in the cytosol. L-arginine carboxy-lyase (agmatine-forming) (EC 4.1.1.19), encoded by MAHAU_RS10350.
- H2O + Agmatine -> Urea + Putrescine in the cytosol. Agmatine amidinohydrolase (EC 3.5.3.11), encoded by MAHAU_RS04785.
- H2O + NADP + 4-Aminobutanal -> NADPH + 2 H+ + GABA in the cytosol. 4-Aminobutyraldehyde:NAD+ oxidoreductase (EC 1.2.1.3), encoded by MAHAU_RS06545.
- H2O + NAD + 4-Aminobutanal -> NADH + 2 H+ + GABA in the cytosol. 4-aminobutanal:NAD+ 1-oxidoreductase (EC 1.2.1.-, 1.2.1.19, 1.2.1.3), encoded by MAHAU_RS06545.

Genes: MAHAU_RS07130, MAHAU_RS07750, MAHAU_RS10350, MAHAU_RS12835, MAHAU_RS06960, MAHAU_RS04785, MAHAU_RS06545, MAHAU_RS07125, MAHAU_RS12830, MAHAU_RS09975